143393.0 (lanl/friendlyNets): Transport
Organism: [Eubacterium] sulci
88 reactions and 56 genes.
The model file names no subsystems; reactions are grouped by the subsystem or pathway that their identifiers have in BiGG, VMH, KEGG or MetaCyc, so a group may be only a fragment of its pathway.

- L-methionine R-oxide [extracellular space] + H2O [cytosol] + ATP [cytosol] -> L-methionine R-oxide [cytosol] + ADP [cytosol] + Phosphate [cytosol] + H+ [cytosol]. L-methionine R-oxide transport via ABC system, encoded by MBF1131147.1 and MBF1131149.1.
- Pb [cytosol] + H2O [cytosol] + ATP [cytosol] -> Pb [extracellular space] + ADP [cytosol] + Phosphate [cytosol] + H+ [cytosol]. Lead (Pb+2) ABC transporter, encoded by MBF1131557.1 or MBF1131448.1 or MBF1131447.1 or MBF1130757.1.
- L-alanylglycine [extracellular space] + H2O [cytosol] + ATP [cytosol] -> L-alanylglycine [cytosol] + ADP [cytosol] + Phosphate [cytosol] + H+ [cytosol]. oligopeptide-transporting ATPase (EC 3.6.3.23, 3.A.1.5.-), encoded by MBF1131289.1 or MBF1130629.1 or MBF1131287.1.
- ala-L-Thr-L [extracellular space] + H2O [cytosol] + ATP [cytosol] -> ala-L-Thr-L [cytosol] + ADP [cytosol] + Phosphate [cytosol] + H+ [cytosol]. Dipeptide transport via ABC system (ala-thr) (EC 3.A.1.5.-), encoded by MBF1131289.1 or MBF1130629.1 or MBF1131287.1.
- ala-L-glu-L [extracellular space] + H2O [cytosol] + ATP [cytosol] -> ala-L-glu-L [cytosol] + ADP [cytosol] + Phosphate [cytosol] + H+ [cytosol]. Dipeptide transport via ABC system (ala-glu) (EC 3.A.1.5.-), encoded by MBF1131289.1 or MBF1130629.1 or MBF1131287.1.
- Cd2+ [cytosol] + H2O [cytosol] + ATP [cytosol] -> Cd2+ [extracellular space] + ADP [cytosol] + Phosphate [cytosol] + H+ [cytosol]. Cadmium-translocating P-type ATPase (EC 3.6.3.3, 3.6.3.46, 3.A.3.-.-), encoded by MBF1131557.1 or MBF1131448.1 or MBF1131447.1 or MBF1130757.1.
- Cbl [extracellular space] + H2O [cytosol] + ATP [cytosol] -> Cbl [cytosol] + ADP [cytosol] + Phosphate [cytosol] + H+ [cytosol]. Cob(1)alamin transport via ABC system (periplasm) (EC 3.6.3.33), encoded by MBF1131801.1 or MBF1131803.1 or MBF1131802.1.
- H+ [extracellular space] + chromate [cytosol] <-> chromate [extracellular space] + H+ [cytosol]. chromate transport out via proton antiport (EC 2.A.51.-.-), encoded by MBF1130665.1.
- Cys-Gly [extracellular space] + H2O [cytosol] + ATP [cytosol] -> Cys-Gly [cytosol] + ADP [cytosol] + Phosphate [cytosol] + H+ [cytosol]. oligopeptide-transporting ATPase (EC 3.6.3.23, 3.A.1.5.-), encoded by MBF1131289.1 or MBF1130629.1 or MBF1131287.1 or MBF1131288.1.
- K+ [extracellular space] + H+ [extracellular space] <-> K+ [cytosol] + H+ [cytosol]. potassium irreversible transport via proton symporter (EC 2.A.37.-.-), encoded by MBF1131076.1 or MBF1131077.1.
- Gly-Met [extracellular space] + H2O [cytosol] + ATP [cytosol] -> Gly-Met [cytosol] + ADP [cytosol] + Phosphate [cytosol] + H+ [cytosol]. oligopeptide-transporting ATPase (EC 3.6.3.23, 3.A.1.5.-), encoded by MBF1131289.1 or MBF1130629.1 or MBF1131287.1.
- Phosphate [extracellular space] + H2O [cytosol] + ATP [cytosol] -> ADP [cytosol] + 2 Phosphate [cytosol] + H+ [cytosol]. phosphate-transporting ATPase (EC 3.6.3.27, 3.A.1.7.-, 7.3.2.1), encoded by MBF1130922.1 or MBF1131423.1 or MBF1130696.1 or MBF1131217.1 or MBF1131553.1 or MBF1130745.1 or MBF1130883.1.
- L-Methionine [extracellular space] + H2O [cytosol] + ATP [cytosol] -> L-Methionine [cytosol] + ADP [cytosol] + Phosphate [cytosol] + H+ [cytosol]. nonpolar-amino-acid-transporting ATPase (EC 3.6.3.22), encoded by (MBF1131147.1 and MBF1131149.1) or MBF1131148.1.
- ala-L-asp-L [extracellular space] + H2O [cytosol] + ATP [cytosol] -> ala-L-asp-L [cytosol] + ADP [cytosol] + Phosphate [cytosol] + H+ [cytosol]. oligopeptide-transporting ATPase (EC 3.6.3.23, 3.A.1.5.-), encoded by MBF1131289.1 or MBF1130629.1 or MBF1131287.1.
- Gly-Phe [extracellular space] + H2O [cytosol] + ATP [cytosol] -> ADP [cytosol] + Phosphate [cytosol] + H+ [cytosol] + Gly-Phe [cytosol]. Gly-Phe ABC transporters (EC 3.A.1.5.-), encoded by MBF1131289.1 or MBF1130629.1 or MBF1131287.1.
- Spermidine [extracellular space] + H2O [cytosol] + ATP [cytosol] -> Spermidine [cytosol] + ADP [cytosol] + Phosphate [cytosol] + H+ [cytosol]. spermidine transport via ABC system (EC 3.6.3.31), encoded by MBF1130442.1 or MBF1130444.1 or MBF1130443.1.
- D-Methionine [extracellular space] + H2O [cytosol] + ATP [cytosol] -> D-Methionine [cytosol] + ADP [cytosol] + Phosphate [cytosol] + H+ [cytosol]. D-methionine transport via ABC system (EC 7.4.2.j), encoded by MBF1131147.1 and MBF1131149.1.
- Butyro-betaine [extracellular space] + H2O [cytosol] + ATP [cytosol] -> Butyro-betaine [cytosol] + ADP [cytosol] + Phosphate [cytosol] + H+ [cytosol]. Butyro-betaine ABC transport, encoded by MBF1130704.1 and MBF1130704.1 and MBF1130705.1.
- Gly-Cys [extracellular space] + H2O [cytosol] + ATP [cytosol] -> ADP [cytosol] + Phosphate [cytosol] + H+ [cytosol] + Gly-Cys [cytosol]. Gly-Cys ABC transporters (EC 3.A.1.5.-), encoded by MBF1131289.1 or MBF1130629.1 or MBF1131287.1 or MBF1131619.1 or MBF1131303.1 or MBF1131431.1 or MBF1131302.1 or MBF1131620.1.
- Putrescine [extracellular space] + H2O [cytosol] + ATP [cytosol] -> Putrescine [cytosol] + ADP [cytosol] + Phosphate [cytosol] + H+ [cytosol]. putrescine transport via ABC system (EC 3.6.3.31), encoded by MBF1130442.1 or MBF1130444.1 or MBF1130443.1.
- NADH [cytosol] + 4.5 H+ [cytosol] + Ubiquinone-8 [cytosol] <-> NAD [cytosol] + 3.5 H+ [extracellular space] + Ubiquinol-8 [cytosol]. NADH dehydrogenase (ubiquinone-8 & 3.5 protons) (EC 1.6.5.3), encoded by MBF1132048.1 and MBF1132049.1.
- Gly-Gln [extracellular space] + H2O [cytosol] + ATP [cytosol] -> ADP [cytosol] + Phosphate [cytosol] + H+ [cytosol] + Gly-Gln [cytosol]. oligopeptide-transporting ATPase (EC 3.6.3.23, 3.A.1.5.-), encoded by MBF1131289.1 or MBF1130629.1 or MBF1131287.1.
- Allantoin [extracellular space] + H+ [extracellular space] <-> Allantoin [cytosol] + H+ [cytosol]. allantoin transport in via proton symport, encoded by MBF1131053.1.
- Riboflavin [extracellular space] + H+ [extracellular space] <-> H+ [cytosol] + Riboflavin [cytosol]. riboflavin transport in via proton symport, encoded by MBF1131086.1.
- Cytosine [extracellular space] + H+ [extracellular space] <-> Cytosine [cytosol] + H+ [cytosol]. cytosine transport in via proton symport, encoded by MBF1131053.1.
- Glycine [extracellular space] + Na+ [extracellular space] <-> Na+ [cytosol] + Glycine [cytosol]. glycine transport in via sodium symport (periplasm), encoded by MBF1131274.1.
- Thiamin [extracellular space] + H+ [extracellular space] <-> Thiamin [cytosol] + H+ [cytosol]. Thiamine transporter, encoded by MBF1131053.1.
- Fe2+ [cytosol] <-> Fe2+ [extracellular space]. iron (II) transport via diffusion (extracellular to periplasm), encoded by MBF1130760.1.
- Acetoacetate [extracellular space] + H+ [extracellular space] <-> H+ [cytosol] + Acetoacetate [cytosol]. acetoacetate transport via proton symport, encoded by MBF1131989.1.
- Butyrate [extracellular space] + H+ [extracellular space] <-> H+ [cytosol] + Butyrate [cytosol]. Butyrate transport via proton symport, reversible, encoded by MBF1131989.1.
- BET [extracellular space] + H2O [cytosol] + ATP [cytosol] -> BET [cytosol] + ADP [cytosol] + Phosphate [cytosol] + H+ [cytosol]. Glycine betaine transport via ABC system (EC 3.A.1.12.-), encoded by (MBF1130704.1 and MBF1130704.1 and MBF1130705.1) or MBF1130705.1.
- Formate [extracellular space] + H+ [extracellular space] <-> Formate [cytosol] + H+ [cytosol]. formate transport in via proton symport, encoded by MBF1130636.1.
- Gly-Tyr [extracellular space] + H2O [cytosol] + ATP [cytosol] -> ADP [cytosol] + Phosphate [cytosol] + H+ [cytosol] + Gly-Tyr [cytosol]. Gly-Try ABC transporters (EC 3.A.1.5.-), encoded by MBF1131289.1 or MBF1130629.1 or MBF1131287.1.
- H+ [cytosol] + Na+ [extracellular space] <-> H+ [extracellular space] + Na+ [cytosol]. Proton sodium antiport, encoded by (MBF1131359.1 and MBF1130439.1) or MBF1130439.1 or MBF1130912.1.
- Nitrate [cytosol] + 2 H+ [cytosol] + Ubiquinol-8 [cytosol] -> Nitrite [cytosol] + H2O [cytosol] + 2 H+ [extracellular space] + Ubiquinone-8 [cytosol]. Nitrate reductase (Ubiquinol-8) (periplasm) (EC 1.7.99.4), encoded by MBF1130674.1.
- Cytochrome-C-red [cytosol] + 3 H+ [extracellular space] + Nitrate [cytosol] <-> Cytochrome-C-ox [cytosol] + H2O [cytosol] + Nitrite [cytosol]. Nitrate reductase cytochrome-c type (2 protons translocated), encoded by MBF1130674.1.
- ARSENOBETAINE [extracellular space] + H2O [cytosol] + ATP [cytosol] -> ARSENOBETAINE [cytosol] + ADP [cytosol] + Phosphate [cytosol] + H+ [cytosol]. arsenobetaine transport in via ABC system, encoded by MBF1130704.1 and MBF1130704.1 and MBF1130705.1.
- L-Methionine S-oxide [extracellular space] + H2O [cytosol] + ATP [cytosol] -> ADP [cytosol] + Phosphate [cytosol] + H+ [cytosol] + L-Methionine S-oxide [cytosol]. L-methionine S-oxide transport via ABC system, encoded by MBF1131147.1 and MBF1131149.1.
- Hg2+ [cytosol] + H2O [cytosol] + ATP [cytosol] -> Hg2+ [extracellular space] + ADP [cytosol] + Phosphate [cytosol] + H+ [cytosol]. Mercury (Hg+2) ABC transporter (periplasm), encoded by MBF1131557.1 or MBF1131448.1 or MBF1131447.1 or MBF1130757.1.
- Ala-Leu [extracellular space] + H2O [cytosol] + ATP [cytosol] -> ADP [cytosol] + Phosphate [cytosol] + H+ [cytosol] + Ala-Leu [cytosol]. oligopeptide-transporting ATPase (EC 3.6.3.23, 3.A.1.5.-), encoded by MBF1131289.1 or MBF1130629.1 or MBF1131287.1.
- gly-asp-L [extracellular space] + H2O [cytosol] + ATP [cytosol] -> ADP [cytosol] + Phosphate [cytosol] + H+ [cytosol] + gly-asp-L [cytosol]. oligopeptide-transporting ATPase (EC 3.6.3.23), encoded by MBF1131289.1 or MBF1130629.1 or MBF1131287.1.
- Phosphate [extracellular space] + 3 Na+ [extracellular space] <-> Phosphate [cytosol] + 3 Na+ [cytosol]. phosphate transport in/out via three Na+ symporter (EC 2.A.58.-.-), encoded by MBF1132015.1.
- crotonobetaine [extracellular space] + H2O [cytosol] + ATP [cytosol] -> crotonobetaine [cytosol] + ADP [cytosol] + Phosphate [cytosol] + H+ [cytosol]. Crotono-betaine ABC transport, encoded by MBF1130704.1 and MBF1130704.1 and MBF1130705.1.
- gly-pro-L [extracellular space] + H2O [cytosol] + ATP [cytosol] -> ADP [cytosol] + Phosphate [cytosol] + H+ [cytosol] + gly-pro-L [cytosol]. Dipeptide transport via ABC system (gly-pro-L) (EC 3.A.1.5.-), encoded by MBF1131289.1 or MBF1130629.1 or MBF1131287.1.
- Gly-Leu [extracellular space] + H2O [cytosol] + ATP [cytosol] -> ADP [cytosol] + Phosphate [cytosol] + H+ [cytosol] + Gly-Leu [cytosol]. Gly-Leu ABC transporters (EC 3.A.1.5.-), encoded by MBF1131289.1 or MBF1130629.1 or MBF1131287.1.
- BIOT [extracellular space] + H2O [cytosol] + ATP [cytosol] -> ADP [cytosol] + Phosphate [cytosol] + H+ [cytosol] + BIOT [cytosol]. Biotin ABC transporter, encoded by MBF1131434.1 or MBF1131495.1.
- H+ [extracellular space] + K+ [cytosol] <-> H+ [cytosol] + K+ [extracellular space]. potassium transport out via proton antiport (EC 2.A.37.-.-), encoded by MBF1131078.1.
- Vitamin B12 [extracellular space] + H2O [cytosol] + ATP [cytosol] -> Vitamin B12 [cytosol] + ADP [cytosol] + Phosphate [cytosol] + H+ [cytosol]. Vitamin ABC transport, encoded by MBF1131801.1 or MBF1131803.1 or MBF1131802.1.
- gly-glu-L [extracellular space] + H2O [cytosol] + ATP [cytosol] -> ADP [cytosol] + Phosphate [cytosol] + H+ [cytosol] + gly-glu-L [cytosol]. Dipeptide transport via ABC system (gly-glu), encoded by MBF1131289.1 or MBF1130629.1 or MBF1131287.1.
- Ala-Gln [extracellular space] + H2O [cytosol] + ATP [cytosol] -> ADP [cytosol] + Phosphate [cytosol] + H+ [cytosol] + Ala-Gln [cytosol]. oligopeptide-transporting ATPase (EC 3.6.3.23, 3.A.1.5.-), encoded by MBF1131289.1 or MBF1130629.1 or MBF1131287.1.
- Uracil [extracellular space] + H+ [extracellular space] <-> H+ [cytosol] + Uracil [cytosol]. Uracil permease (EC 2.A.40.-.-), encoded by MBF1131053.1 or MBF1130459.1.
- L-Glutamine [extracellular space] + H2O [cytosol] + ATP [cytosol] -> ADP [cytosol] + Phosphate [cytosol] + L-Glutamine [cytosol] + H+ [cytosol]. ATP phosphohydrolase (polar-amino-acid-importing) (EC 3.6.3.21, 7.4.2.1), encoded by MBF1131270.1.
- met-L-ala-L [extracellular space] + H2O [cytosol] + ATP [cytosol] -> ADP [cytosol] + Phosphate [cytosol] + H+ [cytosol] + met-L-ala-L [cytosol]. Dipeptide transport via ABC system (met-ala) (EC 3.A.1.5.-), encoded by MBF1131289.1 or MBF1130629.1 or MBF1131287.1.
- gly-asn-L [extracellular space] + H2O [cytosol] + ATP [cytosol] -> gly-asn-L [cytosol] + ADP [cytosol] + Phosphate [cytosol] + H+ [cytosol]. Dipeptide transport via ABC system (gly-asn) (EC 3.A.1.5.-), encoded by MBF1131289.1 or MBF1130629.1 or MBF1131287.1.
- Ala-His [extracellular space] + H2O [cytosol] + ATP [cytosol] -> ADP [cytosol] + Phosphate [cytosol] + H+ [cytosol] + Ala-His [cytosol]. oligopeptide-transporting ATPase (EC 3.6.3.23, 3.A.1.5.-), encoded by MBF1131289.1 or MBF1130629.1 or MBF1131287.1.
- L-Lysine [cytosol] + H+ [extracellular space] <-> L-Lysine [extracellular space] + H+ [cytosol]. L-lysine transport out via proton antiport reversible, encoded by MBF1131526.1.
- Calomide [extracellular space] + H2O [cytosol] + ATP [cytosol] -> ADP [cytosol] + Phosphate [cytosol] + H+ [cytosol] + Calomide [cytosol]. Adenosylcobalamin transport via ABC system (periplasm) (EC 3.6.3.33), encoded by MBF1131803.1 or MBF1131802.1 or MBF1131801.1.
- Ala-Ala [extracellular space] + H2O [cytosol] + ATP [cytosol] -> ADP [cytosol] + Phosphate [cytosol] + H+ [cytosol] + Ala-Ala [cytosol]. D-alanyl-D-alanine (DalaDala) transport via ABC system (periplasm) (EC 3.6.3.23), encoded by MBF1131288.1.
- H2O [cytosol] -> H2O [extracellular space]. H2Ot5, no gene assigned.
- Mg [extracellular space] + H2O [cytosol] + ATP [cytosol] -> Mg [cytosol] + ADP [cytosol] + Phosphate [cytosol] + H+ [cytosol]. Mg2+-importing ATPase (EC 3.6.3.2, 7.2.2.m), no gene assigned.
- fe3 [extracellular space] + H2O [cytosol] + ATP [cytosol] -> fe3 [cytosol] + ADP [cytosol] + Phosphate [cytosol] + H+ [cytosol]. ATP phosphohydrolase (ferric-ion-transporting) (EC 3.6.3.30, 7.2.2.e), no gene assigned.
- O2 [extracellular space] <-> O2 [cytosol]. O2 transport via diffusion, no gene assigned.
- CO2 [extracellular space] <-> CO2 [cytosol]. CO2 transporter via diffusion, no gene assigned.
- H+ [extracellular space] + Adenosine [extracellular space] -> H+ [cytosol] + Adenosine [cytosol]. ADNt2r, no gene assigned.
- H+ [extracellular space] + Glycogen [extracellular space] -> Glycogen [cytosol] + H+ [cytosol]. Glycogen transport via proton symport, no gene assigned.
- Ca2+ [extracellular space] + H+ [cytosol] -> Ca2+ [cytosol] + H+ [extracellular space]. calcium transport in/out via proton antiporter (EC 2.A.19.-.-), no gene assigned.
- 7-8-Diaminononanoate [cytosol] + H+ [cytosol] -> H+ [extracellular space] + 7-8-Diaminononanoate [extracellular space]. Transport of 7,8-diaminononanoate, extracellular, no gene assigned.
- H+ [extracellular space] + Deoxyadenosine [extracellular space] -> H+ [cytosol] + Deoxyadenosine [cytosol]. Transport of deoxyadenosine, extracellular, no gene assigned.
- 2 H+ [extracellular space] + Dephospho-CoA [extracellular space] -> 2 H+ [cytosol] + Dephospho-CoA [cytosol]. Dephospho-CoA transporter, no gene assigned.
- H+ [extracellular space] + L-Isoleucine [extracellular space] -> H+ [cytosol] + L-Isoleucine [cytosol]. Branched chain amino acid:H+ symporter (Isoleucine), no gene assigned.
- H2O [cytosol] + ATP [cytosol] + Heme [extracellular space] -> ADP [cytosol] + Phosphate [cytosol] + Heme [cytosol] + H+ [cytosol]. Heme transport via ABC system, no gene assigned.
- L-Tryptophan [extracellular space] + H+ [extracellular space] -> L-Tryptophan [cytosol] + H+ [cytosol]. L-tryptophan transport in via proton symport (EC 2.A.3.1.-), no gene assigned.
- Mn2+ [extracellular space] + H+ [extracellular space] -> Mn2+ [cytosol] + H+ [cytosol]. manganese transport in via proton symport (EC 2.A.55.-.-), no gene assigned.
- Co2+ [extracellular space] -> Co2+ [cytosol]. cobalt (Co+2) transport via diffusion (extracellular to periplasm), no gene assigned.
- H+ [extracellular space] + 8-Amino-7-oxononanoate [extracellular space] -> H+ [cytosol] + 8-Amino-7-oxononanoate [cytosol]. Transport of 8-amino-7-oxononanoate, extracellular, no gene assigned.
- H2O [cytosol] + ATP [cytosol] + L-Arginine [extracellular space] -> ADP [cytosol] + Phosphate [cytosol] + L-Arginine [cytosol] + H+ [cytosol]. ATP phosphohydrolase (polar-amino-acid-importing) (EC 3.6.3.21, 3.A.1.3.-), no gene assigned.
- H+ [extracellular space] + Folate [extracellular space] -> H+ [cytosol] + Folate [cytosol]. folate transport via proton simport, no gene assigned.
- H2O [cytosol] + ATP [cytosol] + L-Valine [extracellular space] -> ADP [cytosol] + Phosphate [cytosol] + H+ [cytosol] + L-Valine [cytosol]. nonpolar-amino-acid-transporting ATPase (EC 3.6.3.22), no gene assigned.
- 1,2-Diacyl-sn-glycerol dioctadecanoyl [extracellular space] -> 1,2-Diacyl-sn-glycerol dioctadecanoyl [cytosol]. 1,2 diacylglycerol transport via flipping (periplasm to cytoplasm, n-C18:0), no gene assigned.
- H2O [cytosol] + ATP [cytosol] + Ciliatine [extracellular space] -> Ciliatine [cytosol] + ADP [cytosol] + Phosphate [cytosol] + H+ [cytosol]. 2-Aminoethylphosphonate transport via ABC system, no gene assigned.
- H+ [cytosol] + 2 Cl- [extracellular space] -> H+ [extracellular space] + 2 Cl- [cytosol]. Chloride/proton antiport, no gene assigned.
- 2 H+ [cytosol] + Mg [extracellular space] -> 2 H+ [extracellular space] + Mg [cytosol]. magnesium (Mg+2) transport in/out via proton antiport (periplasm), no gene assigned.
- H+ [cytosol] + fe3 [extracellular space] -> H+ [extracellular space] + fe3 [cytosol]. TRANS-RXNBWI-115525, no gene assigned.
- Butyrate [extracellular space] -> Butyrate [cytosol]. Butyrate_exchange, no gene assigned.
- Cu2+ [extracellular space] + H2O [cytosol] + ATP [cytosol] -> Cu2+ [cytosol] + ADP [cytosol] + Phosphate [cytosol] + H+ [cytosol]. Copper transport via ABC system, encoded by MBF1131557.1 or MBF1131448.1 or MBF1131447.1 or MBF1130757.1.
- H2O [cytosol] + ATP [cytosol] + Cu2+ [cytosol] -> ADP [cytosol] + Phosphate [cytosol] + Cu2+ [extracellular space] + H+ [cytosol]. Copper-transporting ATPase (EC 3.6.3.-, 3.6.3.4, 3.A.3.-.-), encoded by MBF1131557.1 or MBF1131448.1 or MBF1131447.1 or MBF1130757.1.
- Zn2+ [extracellular space] + H2O [cytosol] + ATP [cytosol] -> Zn2+ [cytosol] + ADP [cytosol] + Phosphate [cytosol] + H+ [cytosol]. zinc transport via ABC system (EC 3.A.1.15.-, 7.2.2.s), encoded by MBF1131561.1 or MBF1131559.1 or MBF1131560.1.
- Zn2+ [cytosol] -> Zn2+ [extracellular space]. zinc (Zn+2) transport via diffusion (extracellular to periplasm), no gene assigned.

Genes: MBF1131147.1, MBF1131149.1, MBF1131557.1, MBF1131448.1, MBF1131447.1, MBF1130757.1, MBF1131289.1, MBF1130629.1, MBF1131287.1, MBF1131801.1, MBF1131803.1, MBF1131802.1, MBF1130665.1, MBF1131288.1, MBF1131076.1, MBF1131077.1, MBF1130922.1, MBF1131423.1, MBF1130696.1, MBF1131217.1, MBF1131553.1, MBF1130745.1, MBF1130883.1, MBF1131148.1, MBF1131561.1, MBF1131559.1, MBF1131560.1, MBF1130442.1, MBF1130444.1, MBF1130443.1, MBF1130704.1, MBF1130705.1, MBF1131619.1, MBF1131303.1, MBF1131431.1, MBF1131302.1, MBF1131620.1, MBF1132048.1, MBF1132049.1, MBF1131053.1, MBF1131086.1, MBF1131274.1, MBF1130760.1, MBF1131989.1, MBF1130636.1, MBF1131359.1, MBF1130439.1, MBF1130912.1, MBF1130674.1, MBF1132015.1, MBF1131434.1, MBF1131495.1, MBF1131078.1, MBF1130459.1, MBF1131270.1, MBF1131526.1